328812.0 (lanl/friendlyNets): Pentose phosphate pathway
Organism: Parabacteroides goldsteinii
13 reactions and 18 genes.
The model file names no subsystems; reactions are grouped by the subsystem or pathway that their identifiers have in BiGG, VMH, KEGG or MetaCyc, so a group may be only a fragment of its pathway.

1. ATP:D-ribose 5-phosphotransferase (rxn00772_c0), EC 2.7.1.15
   ATP + D-Ribose => ADP + H+ + ribose-5-phosphate  (cytosol)
   Genes: UBD77094.1 or UBD74341.1 or UBD73051.1

2. D-ribose-5-phosphate aldose-ketose-isomerase (rxn00777_c0), EC 5.3.1.6
   ribose-5-phosphate <=> D-Ribulose5-phosphate  (cytosol)
   Genes: UBD77103.1 or UBD75012.1

3. D-Ribulose-5-phosphate 3-epimerase (rxn01116_c0), EC 5.1.3.1
   D-Ribulose5-phosphate <=> D-Xylulose5-phosphate  (cytosol)
   Genes: UBD77272.1 or UBD76255.1

4. Sedoheptulose-7-phosphate:D-glyceraldehyde-3-phosphate glycolaldehyde transferase (rxn01200_c0), EC 2.2.1.1
   Glyceraldehyde3-phosphate + Sedoheptulose7-phosphate <=> ribose-5-phosphate + D-Xylulose5-phosphate  (cytosol)
   Genes: UBD77102.1

5. ATP:D-ribose-5-phosphate diphosphotransferase (rxn00770_c0), EC 2.7.6.1
   ATP + ribose-5-phosphate <=> AMP + H+ + PRPP  (cytosol)
   Genes: UBD72854.1

6. ATP:2-dehydro-3-deoxy-D-gluconate 6-phosphotransferase (rxn01123_c0), EC 2.7.1.178, 2.7.1.45
   ATP + 2-keto-3-deoxygluconate => ADP + H+ + 2-Keto-3-deoxy-6-phosphogluconate  (cytosol)
   Genes: UBD74188.1

7. 2-dehydro-3-deoxy-D-gluconate-6-phosphate D-glyceraldehyde-3-phosphate-lyase (rxn03884_c0), EC 4.1.2.-, 4.1.2.14
   2-Keto-3-deoxy-6-phosphogluconate <=> Pyruvate + Glyceraldehyde3-phosphate  (cytosol)
   Genes: UBD74187.1

8. sedoheptulose-7-phosphate:D-glyceraldehyde-3-phosphate glyceronetransferase (rxn01333_c0), EC 2.2.1.2
   Glyceraldehyde3-phosphate + Sedoheptulose7-phosphate <=> D-fructose-6-phosphate + D-Erythrose4-phosphate  (cytosol)
   Genes: UBD73273.1

9. 2-deoxy-D-ribose-5-phosphate acetaldehyde-lyase (D-glyceraldehyde-3-phosphate-forming) (rxn00784_c0), EC 4.1.2.4
   deoxyribose-5-phosphate <=> Acetaldehyde + Glyceraldehyde3-phosphate  (cytosol)
   Genes: UBD73407.1 or UBD73817.1 or UBD72588.1

10. 6-Phospho-D-glucono-1,5-lactone lactonohydrolase (rxn01476_c0), EC 3.1.1.31
   6-phospho-D-glucono-1-5-lactone + H2O => H+ + 6-Phospho-D-gluconate  (cytosol)
   Genes: UBD76794.1

11. 6-Phospho-D-gluconate:NADP+ 2-oxidoreductase (decarboxylating) (rxn01115_c0), EC 1.1.1.351, 1.1.1.44
   NADP + 6-Phospho-D-gluconate => NADPH + CO2 + D-Ribulose5-phosphate  (cytosol)
   Genes: UBD76795.1

12. Deoxyribokinase (rxn01987_c0), EC 2.7.1.15
   ADP + H+ + deoxyribose-5-phosphate <=> Thyminose + ATP  (cytosol)
   Genes: UBD77094.1 or UBD74341.1 or UBD73051.1

13. D-Glucono-1,5-lactone lactonohydrolase (rxn01107_c0), EC 3.1.1.17
   Gluconolactone + H2O => GLCN + H+  (cytosol)
   Genes: UBD77821.1

Genes: UBD74187.1, UBD77103.1, UBD75012.1, UBD77094.1, UBD74341.1, UBD73051.1, UBD74188.1, UBD77272.1, UBD76255.1, UBD76794.1, UBD73273.1, UBD73407.1, UBD73817.1, UBD72588.1, UBD72854.1, UBD76795.1, UBD77102.1, UBD77821.1